Sphingolipid metabolism in Salinispora tropica (strain ATCC BAA-916 / DSM 44818 / CNB-440)
Subsystem of Path2Models BMID000000141604, a genome-scale metabolic model of Salinispora tropica (strain ATCC BAA-916 / DSM 44818 / CNB-440). It holds 4 reactions and 3 genes.
The model assigns no subsystems; reactions are grouped by the KEGG pathway of their KEGG reaction, so a group may be only a fragment of its pathway. Arrows are two-way because the pipeline did not curate directions.

1. Sulfatide sulfohydrolase (MNXR6417_i), EC 3.1.6.1, 3.1.6.8
   2 H(+) + D-galactosyl-N-acylsphingosine + sulfate <=> galactosylceramide sulfate + H2O  (intracellular)
   Genes: STROP_RS14685 [Strop_2930]

2. Sphingomyelin cholinephosphohydrolase (MNXR25174_i), EC 3.1.4.12, 3.1.4.3
   H2O + N-acyl-sphingosylphosphocholine <=> H(+) + N-acylsphingosine + choline phosphate  (intracellular)
   Genes: sph [Strop_2045] or MetaCyc_GI49_2079_MONOMER

3. CDP-choline:N-acylsphingosine cholinephosphotransferase (MNXR26372_i), EC 2.7.8.3
   H(+) + CMP + N-acyl-sphingosylphosphocholine <=> N-acylsphingosine + CDP-choline(1-)  (intracellular)
   Genes: sph [Strop_2045]

4. ceramide:phosphatidylcholine cholinephosphotransferase (MNXR26421_i), EC 2.7.8.27, 2.7.8.3
   N-acylsphingosine + a 1,2-diacyl-sn-glycero-3-phosphocholine <=> N-acyl-sphingosylphosphocholine + 1,2-diacyl-sn-glycerol  (intracellular)
   Genes: sph [Strop_2045]

Genes: sph, MetaCyc_GI49_2079_MONOMER, STROP_RS14685